Carbon fixation pathways in prokaryotes in Blattabacterium sp. (Blatta orientalis) str. Tarazona
Subsystem of Path2Models BMID000000142541, a genome-scale metabolic model of Blattabacterium sp. (Blatta orientalis) str. Tarazona. It holds 13 reactions and 24 genes.
The model assigns no subsystems; reactions are grouped by the KEGG pathway of their KEGG reaction, so a group may be only a fragment of its pathway. Arrows are two-way because the pipeline did not curate directions.

1. Succinate:CoA ligase (ADP-forming) (MNXR4958_i), EC 6.2.1.4, 6.2.1.5
   ADP + phosphate + succinyl-CoA(5-) <=> CoA + succinate(2-) + ATP  (intracellular)
   Genes: BLBBOR_041 or BLBBOR_587

2. Succinate:(acceptor) oxidoreductase (MNXR55430_i), EC 1.3.5.1, 1.3.99.1
   H(+) + succinate(2-) + FAD <=> H(+) + FADH2 + fumarate(2-)  (intracellular)
   Genes: BLBBOR_155 or BLBBOR_156 or BLBBOR_157

3. (S)-malate hydro-lyase (fumarate-forming) (MNXR2338_i), EC 4.2.1.2
   H2O + fumarate(2-) <=> (S)-malate  (intracellular)
   Genes: BLBBOR_533

4. (S)-malate:NAD+ oxidoreductase (MNXR3464_i), EC 1.1.1.299, 1.1.1.37, 1.1.1.38
   H(+) + NADH(2-) + oxaloacetate <=> NAD(+) + (S)-malate  (intracellular)
   Genes: BLBBOR_613

5. succinyl-CoA:malate CoA-transferase (MNXR14596_i), EC 2.8.3.-
   succinyl-CoA(5-) + (S)-malate <=> (S)-malyl-CoA + succinate(2-)  (intracellular)
   Genes: BLBBOR_041 or BLBBOR_587

6. 5-methyltetrahydrofolate:NAD+ oxidoreductase (MNXR3644_i), EC 1.5.1.20
   H(+) + NADH(2-) + (6R)-5,10-methylenetetrahydrofolate <=> 5-methyltetrahydrofolate(2-) + NAD(+)  (intracellular)
   Genes: BLBBOR_441

7. Acetyl-CoA:carbon-dioxide ligase (ADP-forming) (MNXR358_i), EC 6.4.1.2
   H(+) + malonyl-CoA(5-) + ADP + phosphate <=> acetyl-CoA(4-) + ATP + bicarbonate  (intracellular)
   Genes: BLBBOR_158 or BLBBOR_474 or BLBBOR_513 or BLBBOR_514

8. pyruvate:ferredoxin 2-oxidoreductase (CoA-acetylating) (MNXR56605_i), EC 1.2.7.-, 1.2.7.1
   H(+) + CO(2) + reduced ferredoxin + acetyl-CoA(4-) <=> CoA + oxidized ferredoxin + pyruvate  (intracellular)
   Genes: BLBBOR_100 or BLBBOR_101 or BLBBOR_151 or BLBBOR_218 or BLBBOR_442

9. 2-oxoglutarate:ferredoxin oxidoreductase (decarboxylating) (MNXR3972_i), EC 1.2.7.3
   2 H(+) + CO(2) + 2 reduced ferredoxin + succinyl-CoA(5-) <=> CoA + 2 oxidized ferredoxin + 2-oxoglutarate  (intracellular)
   Genes: BLBBOR_012 or BLBBOR_151 or BLBBOR_218 or BLBBOR_591 or BLBBOR_592

10. 5,10-methylenetetrahydrofolate:NADP+ oxidoreductase (MNXR3642_i), EC 1.5.1.5
   (6R)-5,10-methylenetetrahydrofolate + NADP(+) <=> (6R)-5,10-methenyltetrahydrofolate + NADPH  (intracellular)
   Genes: BLBBOR_438

11. 5,10-Methenyltetrahydrofolate 5-hydrolase (decyclizing) (MNXR3641_i), EC 3.5.4.9, 6.3.4.3
   H2O + (6R)-5,10-methenyltetrahydrofolate <=> H(+) + 10-formyltetrahydrofolate(2-)  (intracellular)
   Genes: BLBBOR_438

12. Formate:tetrahydrofolate ligase (ADP-forming) (MNXR2319_i), EC 3.5.4.9, 6.3.4.3
   ATP + formate + (6S)-5,6,7,8-tetrahydrofolate <=> 10-formyltetrahydrofolate(2-) + ADP + phosphate  (intracellular)
   Genes: BLBBOR_477 or BLBBOR_478

13. phosphate:oxaloacetate carboxy-lyase (adding phosphate;phosphoenolpyruvate-forming) (MNXR4381_i), EC 4.1.1.31
   H(+) + oxaloacetate + phosphate <=> CO(2) + H2O + phosphoenolpyruvate  (intracellular)
   Genes: BLBBOR_079

Genes: BLBBOR_041, BLBBOR_587, BLBBOR_533, BLBBOR_613, BLBBOR_158, BLBBOR_474, BLBBOR_513, BLBBOR_514, BLBBOR_155, BLBBOR_156, BLBBOR_157, BLBBOR_441, BLBBOR_438, BLBBOR_477, BLBBOR_478, BLBBOR_100, BLBBOR_101, BLBBOR_151, BLBBOR_218, BLBBOR_442, BLBBOR_079, BLBBOR_012, BLBBOR_591, BLBBOR_592